Oxidoreduction of electron transfer metabolites in an organism or community that the file does not name
Subsystem of SRR9220057.asm1 (Gibbons-Lab/2021_microbiome_course_data), a genome-scale metabolic model of an organism or community that the file does not name. It holds 3 reactions and 5 genes.
The model file names no subsystems; reactions are grouped by the subsystem or pathway that their identifiers have in BiGG, VMH, KEGG or MetaCyc, so a group may be only a fragment of its pathway.

1. FORMATE-DEHYDROGENASE-NADP+-RXN
   Formate + NADP+ => CO2 + NADPH  (cytosol)
   Genes: k141_1536_24 or k141_1740_3

2. NADH dehydrogenase (ubiquinone-8 & 3.5 protons), EC 1.6.5.3
   4.5 H+ [cytosol] + NADH [cytosol] + Ubiquinone-8 [cytosol] => 3.5 H+ [extracellular space] + NAD+ [cytosol] + Ubiquinol-8 [cytosol]
   Genes: k141_1155_96
   MetaNetX MNXR101873

3. Succinyl-coA reductase (NADPH), EC 1.2.1.76
   H+ + NADPH + Succinyl-CoA <=> CoA + NADP+ + Succinic semialdehyde  (cytosol)
   Genes: k141_710_5 or k141_876_15
   Rhea 26450, 26451; KEGG R09280; MetaNetX MNXR104542

Genes: k141_1536_24, k141_1740_3, k141_1155_96, k141_710_5, k141_876_15